One subsystem of halo_keggmodel_10 (Halo-GEM), a genome-scale metabolic model of an organism that the file does not name: 3 reactions and 3 genes.

1. ATP:L-glutamate 5-phosphotransferase, EC 2.7.2.11
   ATP + L-Glutamate ⇌ ADP + L-Glutamyl 5-phosphate  (system)
   Genes: g2233
   Note: Included by getKEGGModelFromOrganism (using HMMs)

2. L-glutamate-5-semialdehyde:NADP+ 5-oxidoreductase (phosphorylating), EC 1.2.1.41
   NADP+ + Orthophosphate + L-Glutamate 5-semialdehyde ⇌ NADPH + H+ + L-Glutamyl 5-phosphate  (system)
   Genes: g3557
   Note: Included by getKEGGModelFromOrganism (using HMMs)

3. CoA nucleotidohydrolase, EC 3.6.1.-
   H2O + CoA ⇌ Adenosine 3',5'-bisphosphate + Pantetheine 4'-phosphate  (system)
   Genes: g2995
   Note: Included by getKEGGModelFromOrganism (using HMMs)

Subsystem: Carbapenem biosynthesis